No description (dengxiao01/model_contorl): genome-scale metabolic model of Pyrobaculum aerophilum str. IM2
File rhea_PYRAE.COBRA-sbml3.xml in the GitHub repository dengxiao01/model_contorl.
Description: No description
Organism: Pyrobaculum aerophilum (strain ATCC 51768 / IM2 / DSM 7523 / JCM 9630 / NBRC 100827) (Strain: ATCC 51768 / IM2 / DSM 7523 / JCM 9630 / NBRC 100827)
Lineage: Archaea, Crenarchaeota, Thermoprotei, Thermoproteales, Thermoproteaceae, Pyrobaculum

The model has 171 reactions, 330 metabolites and 163 genes. Metabolites by compartment: generic compartment 1 330.
The model file names no subsystems; reactions are grouped by the subsystem or pathway that their identifiers have in BiGG, VMH, KEGG or MetaCyc, so a group may be only a fragment of its pathway.

Subsystems (reactions, genes):
- Reactions with no subsystem: 65, 66
- Nucleotide Salvage Pathway: 12, 10
- Cofactor and Prosthetic Group Biosynthesis: 11, 12
- Histidine metabolism: 8, 9
- Arginine and proline metabolism: 7, 8
- Glycolysis / Gluconeogenesis: 6, 5
- Tyrosine, Tryptophan, and Phenylalanine Metabolism: 6, 6
- Purine and Pyrimidine Biosynthesis: 6, 7
- Purine metabolism: 3, 4
- Valine, leucine, and isoleucine metabolism: 3, 3
- Lipid & Cell Wall Metabolism: 2, 2
- Alternate Carbon Metabolism: 2, 2
- Glycerophospholipid metabolism: 2, 2
- Riboflavin metabolism: 2, 2
- NADPH repair (prokaryotes): 2, 1
- Porphyrin and chlorophyll metabolism: 2, 2
- Methionine Metabolism: 2, 2
- Folate Metabolism: 2, 1
- Glutamate metabolism: 1, 3
- Threonine and Lysine Metabolism: 1, 1
- Biosynthesis of steroids: 1, 1
- Citric Acid Cycle: 1, 1
- Glycolysis/Gluconeogenesis/Entner-Doudoroff pathway: 1, 1
- Phenylalanine, tyrosine and tryptophan biosynthesis: 1, 1
- Cofactor biosynthesis: Thiamine (B1): 1, 1
- Peptidoglycan biosynthesis: 1, 1
- NADH repair (prokaryotes): 1, 1
- NADH repair: 1, 1
- long-chain polyamine biosynthesis: 1, 1
- Pyruvate metabolism/TCA Reactions: 1, 1
- molybdenum cofactor biosynthesis: 1, 1
- Cell Envelope Biosynthesis: 1, 1
- Glycine, serine and threonine metabolism: 1, 1
- superpathway of adenosylcobalamin salvage from cobinamide I: 1, 1
- pyridoxal 5'-phosphate biosynthesis II: 1, 2
- Biomass and maintenance functions: 1, 1
- Pentose phosphate pathway: 1, 1
- thiazole component of thiamine diphosphate biosynthesis IV: 1, 1
- Pantothenate and CoA biosynthesis: 1, 1
- TCA cycle;CO2 fixation: 1, 1
- Pyrimidine metabolism: 1, 1
- Purine catabolism: 1, 1
- Pyruvate metabolism: 1, 1
- Cofactor and Prosthetic Group Biosynthesis, Pantothenate and CoA Biosynthesis: 1, 1
- ROS Detoxification: 1, 1
- Nicotinate and nicotinamide metabolism: 1, 1